SRR9206473.asm1 (Gibbons-Lab/2021_microbiome_course_data): 4 hydroxyphenylacetate catabolism
Organism: an organism or community that the file does not name
5 reactions and 1 gene.
The model file names no subsystems; reactions are grouped by the subsystem or pathway that their identifiers have in BiGG, VMH, KEGG or MetaCyc, so a group may be only a fragment of its pathway.

1. 4 hydroxyphenylacetate 3 monooxygenase nadh (HPA3MO), EC 1.14.14.9
   4-Hydroxyphenylacetate + H+ + NADH + O2 => 3-4-Dihydroxyphenylacetate + H2O + NAD+  (cytosol)

2. 3 4 dihydroxyphenylacetate 2 3 dioxygenase (DHPDO), EC 1.13.11.15
   3-4-Dihydroxyphenylacetate + O2 => 2-Hydroxy-5-carboxymethylmuconate-Semialdehyde + H+  (cytosol)

3. 4 carboxy 2 hydroxymuconate 6 semialdehyde dehydrogenase (CMCMSAD), EC 1.1.1.312, 1.2.1.60
   2-Hydroxy-5-carboxymethylmuconate-Semialdehyde + H2O + NAD+ => 5-Carboxymethyl-2-hydroxymuconate + 2 H+ + NADH  (cytosol)

4. 5 carboxymethyl 2 hydroxymuconate delta isomerase (CMHMI), EC 5.3.3.10
   5-Carboxymethyl-2-hydroxymuconate => 5-Carboxy-2-oxohept-3-enedioate  (cytosol)

5. 5 carboxy 2 oxohept 3 enedioate decarboxylation (OPTCCL)
   5-Carboxy-2-oxohept-3-enedioate + H+ => 2-Hydroxyhepta-2-4-dienedioate + CO2  (cytosol)
   Genes: k141_823_12